De Novo Triacylglycerol Biosynthesis TG(24:0/18:3(9Z,12Z,15Z)/18:2(9Z,12Z)) (SMP0020522, PW021397)

Organism: Homo sapiens
Category: Metabolic

Summary:
A triglyceride (TG, triacylglycerol, TAG, or triacylglyceride) is an ester derived from glycerol and three fatty acids. Triglycerides are the main constituents of body fat in humans and other animals, as well as vegetable fat. They are also present in the blood to enable the bidirectional transference of adipose fat and blood glucose from the liver, and are a major component of human skin oils. (Wikipedia) De novo biosynthesis of triglycerides is also known as the phosphatidic acid pathway, and it is mainly associated with the liver and adipose tissue. All membrane-localized enzymes are coloured dark green in the image. First, dihydroxyacetone phosphate (or glycerone phosphate) from glycolysis is used by the cytosolic enzyme glycerol-3-phosphate dehydrogenase [NAD(+)] to synthesize sn-glycerol 3-phosphate. Second, the mitochondrial outer membrane enzyme glycerol-3-phosphate acyltransferase esterifies an acyl-group to the sn-1 position of sn-glycerol 3-phosphate to form 1-acyl-sn-glycerol 3-phosphate (lysophosphatidic acid or LPA). The next three steps are localized to the endoplasmic reticulum membrane. The enzyme 1-acyl-sn-glycerol-3-phosphate acyltransferase converts LPA into phosphatidic acid (1,2-diacyl-sn-glycerol 3-phosphate) by esterifying an acyl-group to the sn-2 position of the glycerol backbone. Next, magnesium-dependent phosphatidate phosphatase catalyzes the conversion of phosphatidic acid into diacylglycerol. Last, the enzyme diacylglycerol O-acyltransferase synthesizes triacylglycerol from diacylglycerol and a fatty acyl-CoA.

Steps:
1. NADH + Dihydroxyacetone phosphate + Hydrogen Ion => NAD + Glycerol 3-phosphate; catalyst: Glycerol-3-phosphate dehydrogenase [NAD(+)], cytoplasmic (GPD1)
2. Tetracosanoyl-CoA + Glycerol 3-phosphate => Coenzyme A + LPA(24:0/0:0); catalyst: Glycerol-3-phosphate acyltransferase 1, mitochondrial (GPAM)
3. alpha-Linolenoyl-CoA + LPA(24:0/0:0) => Coenzyme A + PA(24:0/18:3(9Z,12Z,15Z)); catalyst: 1-acyl-sn-glycerol-3-phosphate acyltransferase alpha (AGPAT1)
4. Water + PA(24:0/18:3(9Z,12Z,15Z)) => DG(24:0/18:3(9Z,12Z,15Z)/0:0) + Phosphate; catalyst: Phosphatidate phosphatase LPIN1 (LPIN1)
5. Linoleoyl-CoA + DG(24:0/18:3(9Z,12Z,15Z)/0:0) => Coenzyme A + TG(24:0/18:3(9Z,12Z,15Z)/18:2(9Z,12Z)); catalyst: Diacylglycerol O-acyltransferase 1 (DGAT1)

Linked pathways:
Glycolysis via Dihydroxyacetone phosphate

Proteins:
Glycerol-3-phosphate acyltransferase 1, mitochondrial (GPAM, Q9HCL2); Glycerol-3-phosphate dehydrogenase [NAD(+)], cytoplasmic (GPD1, P21695); 1-acyl-sn-glycerol-3-phosphate acyltransferase alpha (AGPAT1, Q99943); Diacylglycerol O-acyltransferase 1 (DGAT1, O75907); Phosphatidate phosphatase LPIN1 (LPIN1, Q14693)

Metabolites:
Coenzyme A; DG(24:0/18:3(9Z,12Z,15Z)/0:0); Dihydroxyacetone phosphate; Glycerol 3-phosphate; Hydrogen Ion; LPA(24:0/0:0); Linoleoyl-CoA; NAD; NADH; PA(24:0/18:3(9Z,12Z,15Z)); Phosphate; TG(24:0/18:3(9Z,12Z,15Z)/18:2(9Z,12Z)); Tetracosanoyl-CoA; Water; alpha-Linolenoyl-CoA

References:
PMID 18238778, PMID 21873652, PMID 16214399, PMID 8944226, PMID 24549054, PMID 7772607, PMID 14702039, PMID 17974005